One subsystem of Rm1021_BL225C (diCenzo-GC/S_meliloti_pSymA_swapping), a genome-scale metabolic model of an organism or community that the file does not name: 3 reactions and 1 gene.
The model file names no subsystems; reactions are grouped by the subsystem or pathway that their identifiers have in BiGG, VMH, KEGG or MetaCyc, so a group may be only a fragment of its pathway.

1. salicylate,NADH:oxygen oxidoreductase, EC 1.14.13.1
   NADH + 2 H+ + O2 + 3-Methylsalicylate -> NAD + H2O + CO2 + 3-Methylcatechol  (cytoplasm)
   Genes: smc02116 or (smc02116)

2. salicylate,NADH:oxygen oxidoreductase, EC 1.14.13.1
   NADH + 2 H+ + O2 + 4-Hydroxymethylsalicylate -> NAD + H2O + CO2 + 4-Hydroxymethylcatechol  (cytoplasm)
   Genes: smc02116 or (smc02116)

3. salicylate,NADH:oxygen oxidoreductase, EC 1.14.13.1
   NADH + 2 H+ + O2 + m-Cresotic acid -> NAD + H2O + CO2 + 4-Methylcatechol  (cytoplasm)
   Genes: smc02116 or (smc02116)

Subsystem: Naphthalene degradation